Listeria_monocytogenes_FSL_J1-194_SEED_model (yw595/SEED): Macromolecule biosynthesis (part 75 of 76)
Organism: Listeria monocytogenes
3 reactions and 139 genes.

reaction | equation | compartment | EC | gene rule | PMID
(continued) peg.1803 and peg.3260 and peg.1133) or (peg.1176 and peg.1830 and peg.3268 and peg.1388 and peg.1994 and peg.1995 and peg.1117 and peg.1753 and peg.1969 and peg.1134 and peg.3197 and peg.3198 and peg.3199 and peg.3200 and peg.3347 and peg.3015 and peg.1752 and peg.1356 and peg.1496 and peg.3205 and peg.3206 and peg.1803 and peg.3260 and peg.1133) or (peg.1177 and peg.1830 and peg.3268 and peg.1388 and peg.1994 and peg.1995 and peg.1117 and peg.1753 and peg.1969 and peg.1134 and peg.3197 and peg.3198 and peg.3199 and peg.3200 and peg.3347 and peg.3015 and peg.1752 and peg.1356 and peg.1496 and peg.3205 and peg.3206 and peg.1803 and peg.3260 and peg.1133) or (peg.1178 and peg.1179 and peg.1830 and peg.3268 and peg.1388 and peg.1994 and peg.1995 and peg.1117 and peg.1753 and peg.1969 and peg.1134 and peg.3197 and peg.3198 and peg.3199 and peg.3200 and peg.3347 and peg.3015 and peg.1752 and peg.1356 and peg.1496 and peg.3205 and peg.3206 and peg.1803 and peg.3260 and peg.1133) or (peg.1517 and peg.1830 and peg.3268 and peg.1388 and peg.1994 and peg.1995 and peg.1117 and peg.1753 and peg.1969 and peg.1134 and peg.3197 and peg.3198 and peg.3199 and peg.3200 and peg.3347 and peg.3015 and peg.1752 and peg.1356 and peg.1496 and peg.3205 and peg.3206 and peg.1803 and peg.3260 and peg.1133) or (peg.1518 and peg.1830 and peg.3268 and peg.1388 and peg.1994 and peg.1995 and peg.1117 and peg.1753 and peg.1969 and peg.1134 and peg.3197 and peg.3198 and peg.3199 and peg.3200 and peg.3347 and peg.3015 and peg.1752 and peg.1356 and peg.1496 and peg.3205 and peg.3206 and peg.1803 and peg.3260 and peg.1133) or (peg.1176 and peg.1830 and peg.3268 and peg.1388 and peg.1994 and peg.1995 and peg.1115 and peg.1753 and peg.1969 and peg.1135 and peg.3197 and peg.3198 and peg.3199 and peg.3200 and peg.3347 and peg.3015 and peg.1752 and peg.1356 and peg.1496 and peg.3205 and peg.3206 and peg.1803 and peg.3260 and peg.1133) or (peg.1177 and peg.1830 and peg.3268 and peg.1388 and peg.1994 and peg.1995 and peg.1115 and peg.1753 and peg.1969 and peg.1135 and peg.3197 and peg.3198 and peg.3199 and peg.3200 and peg.3347 and peg.3015 and peg.1752 and peg.1356 and peg.1496 and peg.3205 and peg.3206 and peg.1803 and peg.3260 and peg.1133) or (peg.1178 and peg.1179 and peg.1830 and peg.3268 and peg.1388 and peg.1994 and peg.1995 and peg.1115 and peg.1753 and peg.1969 and peg.1135 and peg.3197 and peg.3198 and peg.3199 and peg.3200 and peg.3347 and peg.3015 and peg.1752 and peg.1356 and peg.1496 and peg.3205 and peg.3206 and peg.1803 and peg.3260 and peg.1133) or (peg.1517 and peg.1830 and peg.3268 and peg.1388 and peg.1994 and peg.1995 and peg.1115 and peg.1753 and peg.1969 and peg.1135 and peg.3197 and peg.3198 and peg.3199 and peg.3200 and peg.3347 and peg.3015 and peg.1752 and peg.1356 and peg.1496 and peg.3205 and peg.3206 and peg.1803 and peg.3260 and peg.1133) or (peg.1518 and peg.1830 and peg.3268 and peg.1388 and peg.1994 and peg.1995 and peg.1115 and peg.1753 and peg.1969 and peg.1135 and peg.3197 and peg.3198 and peg.3199 and peg.3200 and peg.3347 and peg.3015 and peg.1752 and peg.1356 and peg.1496 and peg.3205 and peg.3206 and peg.1803 and peg.3260 and peg.1133) or (peg.1176 and peg.1830 and peg.3268 and peg.1388 and peg.1994 and peg.1995 and peg.1116 and peg.1753 and peg.1969 and peg.1135 and peg.3197 and peg.3198 and peg.3199 and peg.3200 and peg.3347 and peg.3015 and peg.1752 and peg.1356 and peg.1496 and peg.3205 and peg.3206 and peg.1803 and peg.3260 and peg.1133) or (peg.1177 and peg.1830 and peg.3268 and peg.1388 and peg.1994 and peg.1995 and peg.1116 and peg.1753 and peg.1969 and peg.1135 and peg.3197 and peg.3198 and peg.3199 and peg.3200 and peg.3347 and peg.3015 and peg.1752 and peg.1356 and peg.1496 and peg.3205 and peg.3206 and peg.1803 and peg.3260 and peg.1133) or (peg.1178 and peg.1179 and peg.1830 and peg.3268 and peg.1388 and peg.1994 and peg.1995 and peg.1116 and peg.1753 and peg.1969 and peg.1135 and peg.3197 and peg.3198 and peg.3199 and peg.3200 and peg.3347 and peg.3015 and peg.1752 and peg.1356 and peg.1496 and peg.3205 and peg.3206 and peg.1803 and peg.3260 and peg.1133) or (peg.1517 and peg.1830 and peg.3268 and peg.1388 and peg.1994 and peg.1995 and peg.1116 and peg.1753 and peg.1969 and peg.1135 and peg.3197 and peg.3198 and peg.3199 and peg.3200 and peg.3347 and peg.3015 and peg.1752 and peg.1356 and peg.1496 and peg.3205 and peg.3206 and peg.1803 and peg.3260 and peg.1133) or (peg.1518 and peg.1830 and peg.3268 and peg.1388 and peg.1994 and peg.1995 and peg.1116 and peg.1753 and peg.1969 and peg.1135 and peg.3197 and peg.3198 and peg.3199 and peg.3200 and peg.3347 and peg.3015 and peg.1752 and peg.1356 and peg.1496 and peg.3205 and peg.3206 and peg.1803 and peg.3260 and peg.1133) or (peg.1176 and peg.1830 and peg.3268 and peg.1388 and peg.1994 and peg.1995 and peg.1117 and peg.1753 and peg.1969 and peg.1135 and peg.3197 and peg.3198 and peg.3199 and peg.3200 and peg.3347 and peg.3015 and peg.1752 and peg.1356 and peg.1496 and peg.3205 and peg.3206 and peg.1803 and peg.3260 and peg.1133) or (peg.1177 and peg.1830 and peg.3268 and peg.1388 and peg.1994 and peg.1995 and peg.1117 and peg.1753 and peg.1969 and peg.1135 and peg.3197 and peg.3198 and peg.3199 and peg.3200 and peg.3347 and peg.3015 and peg.1752 and peg.1356 and peg.1496 and peg.3205 and peg.3206 and peg.1803 and peg.3260 and peg.1133) or (peg.1178 and peg.1179 and peg.1830 and peg.3268 and peg.1388 and peg.1994 and peg.1995 and peg.1117 and peg.1753 and peg.1969 and peg.1135 and peg.3197 and peg.3198 and peg.3199 and peg.3200 and peg.3347 and peg.3015 and peg.1752 and peg.1356 and peg.1496 and peg.3205 and peg.3206 and peg.1803 and peg.3260 and peg.1133) or (peg.1517 and peg.1830 and peg.3268 and peg.1388 and peg.1994 and peg.1995 and peg.1117 and peg.1753 and peg.1969 and peg.1135 and peg.3197 and peg.3198 and peg.3199 and peg.3200 and peg.3347 and peg.3015 and peg.1752 and peg.1356 and peg.1496 and peg.3205 and peg.3206 and peg.1803 and peg.3260 and peg.1133) or (peg.1518 and peg.1830 and peg.3268 and peg.1388 and peg.1994 and peg.1995 and peg.1117 and peg.1753 and peg.1969 and peg.1135 and peg.3197 and peg.3198 and peg.3199 and peg.3200 and peg.3347 and peg.3015 and peg.1752 and peg.1356 and peg.1496 and peg.3205 and peg.3206 and peg.1803 and peg.3260 and peg.1133) or (peg.1176 and peg.1830 and peg.3268 and peg.1388 and peg.1994 and peg.1995 and peg.1115 and peg.1753 and peg.1969 and peg.1134 and peg.3197 and peg.3198 and peg.3199 and peg.3200 and peg.3347 and peg.3697 and peg.1752 and peg.1357 and peg.1496 and peg.3205 and peg.3206 and peg.1803 and peg.3260 and peg.1133) or (peg.1177 and peg.1830 and peg.3268 and peg.1388 and peg.1994 and peg.1995 and peg.1115 and peg.1753 and peg.1969 and peg.1134 and peg.3197 and peg.3198 and peg.3199 and peg.3200 and peg.3347 and peg.3697 and peg.1752 and peg.1357 and peg.1496 and peg.3205 and peg.3206 and peg.1803 and peg.3260 and peg.1133) or (peg.1178 and peg.1179 and peg.1830 and peg.3268 and peg.1388 and peg.1994 and peg.1995 and peg.1115 and peg.1753 and peg.1969 and peg.1134 and peg.3197 and peg.3198 and peg.3199 and peg.3200 and peg.3347 and peg.3697 and peg.1752 and peg.1357 and peg.1496 and peg.3205 and peg.3206 and peg.1803 and peg.3260 and peg.1133) or (peg.1517 and peg.1830 and peg.3268 and peg.1388 and peg.1994 and peg.1995 and peg.1115 and peg.1753 and peg.1969 and peg.1134 and peg.3197 and peg.3198 and peg.3199 and peg.3200 and peg.3347 and peg.3697 and peg.1752 and peg.1357 and peg.1496 and peg.3205 and peg.3206 and peg.1803 and peg.3260 and peg.1133) or (peg.1518 and peg.1830 and peg.3268 and peg.1388 and peg.1994 and peg.1995 and peg.1115 and peg.1753 and peg.1969 and peg.1134 and peg.3197 and peg.3198 and peg.3199 and peg.3200 and peg.3347 and peg.3697 and peg.1752 and peg.1357 and peg.1496 and peg.3205 and peg.3206 and peg.1803 and peg.3260 and peg.1133) or (peg.1176 and peg.1830 and peg.3268 and peg.1388 and peg.1994 and peg.1995 and peg.1116 and peg.1753 and peg.1969 and peg.1134 and peg.3197 and peg.3198 and peg.3199 and peg.3200 and peg.3347 and peg.3697 and peg.1752 and peg.1357 and peg.1496 and peg.3205 and peg.3206 and peg.1803 and peg.3260 and peg.1133) or (peg.1177 and peg.1830 and peg.3268 and peg.1388 and peg.1994 and peg.1995 and peg.1116 and peg.1753 and peg.1969 and peg.1134 and peg.3197 and peg.3198 and peg.3199 and peg.3200 and peg.3347 and peg.3697 and peg.1752 and peg.1357 and peg.1496 and peg.3205 and peg.3206 and peg.1803 and peg.3260 and peg.1133) or (peg.1178 and peg.1179 and peg.1830 and peg.3268 and peg.1388 and peg.1994 and peg.1995 and peg.1116 and peg.1753 and peg.1969 and peg.1134 and peg.3197 and peg.3198 and peg.3199 and peg.3200 and peg.3347 and peg.3697 and peg.1752 and peg.1357 and peg.1496 and peg.3205 and peg.3206 and peg.1803 and peg.3260 and peg.1133) or (peg.1517 and peg.1830 and peg.3268 and peg.1388 and peg.1994 and peg.1995 and peg.1116 and peg.1753 and peg.1969 and peg.1134 and peg.3197 and peg.3198 and peg.3199 and peg.3200 and peg.3347 and peg.3697 and peg.1752 and peg.1357 and peg.1496 and peg.3205 and peg.3206 and peg.1803 and peg.3260 and peg.1133) or (peg.1518 and peg.1830 and peg.3268 and peg.1388 and peg.1994 and peg.1995 and peg.1116 and peg.1753 and peg.1969 and peg.1134 and peg.3197 and peg.3198 and peg.3199 and peg.3200 and peg.3347 and peg.3697 and peg.1752 and peg.1357 and peg.1496 and peg.3205 and peg.3206 and peg.1803 and peg.3260 and peg.1133) or (peg.1176 and peg.1830 and peg.3268 and peg.1388 and peg.1994 and peg.1995 and peg.1117 and peg.1753 and peg.1969 and peg.1134 and peg.3197 and peg.3198 and peg.3199 and peg.3200 and peg.3347 and peg.3697 and peg.1752 and peg.1357 and peg.1496 and peg.3205 and peg.3206 and peg.1803 and peg.3260 and peg.1133) or (peg.1177 and peg.1830 and peg.3268 and peg.1388 and peg.1994 and peg.1995 and peg.1117 and peg.1753 and peg.1969 and peg.1134 and peg.3197 and peg.3198 and peg.3199 and peg.3200 and peg.3347 and peg.3697 and peg.1752 and peg.1357 and peg.1496 and peg.3205 and peg.3206 and peg.1803 and peg.3260 and peg.1133) or (peg.1178 and peg.1179 and peg.1830 and peg.3268 and peg.1388 and peg.1994 and peg.1995 and peg.1117 and peg.1753 and peg.1969 and peg.1134 and peg.3197 and peg.3198 and peg.3199 and peg.3200 and peg.3347 and peg.3697 and peg.1752 and peg.1357 and peg.1496 and peg.3205 and peg.3206 and peg.1803 and peg.3260 and peg.1133) or (peg.1517 and peg.1830 and peg.3268 and peg.1388 and peg.1994 and peg.1995 and peg.1117 and peg.1753 and peg.1969 and peg.1134 and peg.3197 and peg.3198 and peg.3199 and peg.3200 and peg.3347 and peg.3697 and peg.1752 and peg.1357 and peg.1496 and peg.3205 and peg.3206 and peg.1803 and peg.3260 and peg.1133) or (peg.1518 and peg.1830 and peg.3268 and peg.1388 and peg.1994 and peg.1995 and peg.1117 and peg.1753 and peg.1969 and peg.1134 and peg.3197 and peg.3198 and peg.3199 and peg.3200 and peg.3347 and peg.3697 and peg.1752 and peg.1357 and peg.1496 and peg.3205 and peg.3206 and peg.1803 and peg.3260 and peg.1133) or (peg.1176 and peg.1830 and peg.3268 and peg.1388 and peg.1994 and peg.1995 and peg.1115 and peg.1753 and peg.1969 and peg.1135 and peg.3197 and peg.3198 and peg.3199 and peg.3200 and peg.3347 and peg.3697 and peg.1752 and peg.1357 and peg.1496 and peg.3205 and peg.3206 and peg.1803 and peg.3260 and peg.1133) or (peg.1177 and peg.1830 and peg.3268 and peg.1388 and peg.1994 and peg.1995 and peg.1115 and peg.1753 and peg.1969 and peg.1135 and peg.3197 and peg.3198 and peg.3199 and peg.3200 and peg.3347 and peg.3697 and peg.1752 and peg.1357 and peg.1496 and peg.3205 and peg.3206 and peg.1803 and peg.3260 and peg.1133) or (peg.1178 and peg.1179 and peg.1830 and peg.3268 and peg.1388 and peg.1994 and peg.1995 and peg.1115 and peg.1753 and peg.1969 and peg.1135 and peg.3197 and peg.3198 and peg.3199 and peg.3200 and peg.3347 and peg.3697 and peg.1752 and peg.1357 and peg.1496 and peg.3205 and peg.3206 and peg.1803 and peg.3260 and peg.1133) or (peg.1517 and peg.1830 and peg.3268 and peg.1388 and peg.1994 and peg.1995 and peg.1115 and peg.1753 and peg.1969 and peg.1135 and peg.3197 and peg.3198 and peg.3199 and peg.3200 and peg.3347 and peg.3697 and peg.1752 and peg.1357 and peg.1496 and peg.3205 and peg.3206 and peg.1803 and peg.3260 and peg.1133) or (peg.1518 and peg.1830 and peg.3268 and peg.1388 and peg.1994 and peg.1995 and peg.1115 and peg.1753 and peg.1969 and peg.1135 and peg.3197 and peg.3198 and peg.3199 and peg.3200 and peg.3347 and peg.3697 and peg.1752 and peg.1357 and peg.1496 and peg.3205 and peg.3206 and peg.1803 and peg.3260 and peg.1133) or (peg.1176 and peg.1830 and peg.3268 and peg.1388 and peg.1994 and peg.1995 and peg.1116 and peg.1753 and peg.1969 and peg.1135 and peg.3197 and peg.3198 and peg.3199 and peg.3200 and peg.3347 and peg.3697 and peg.1752 and peg.1357 and peg.1496 and peg.3205 and peg.3206 and peg.1803 and peg.3260 and peg.1133) or (peg.1177 and peg.1830 and peg.3268 and peg.1388 and peg.1994 and peg.1995 and peg.1116 and peg.1753 and peg.1969 and peg.1135 and peg.3197 and peg.3198 and peg.3199 and peg.3200 and peg.3347 and peg.3697 and peg.1752 and peg.1357 and peg.1496 and peg.3205 and peg.3206 and peg.1803 and peg.3260 and peg.1133) or (peg.1178 and peg.1179 and peg.1830 and peg.3268 and peg.1388 and peg.1994 and peg.1995 and peg.1116 and peg.1753 and peg.1969 and peg.1135 and peg.3197 and peg.3198 and peg.3199 and peg.3200 and peg.3347 and peg.3697 and peg.1752 and peg.1357 and peg.1496 and peg.3205 and peg.3206 and peg.1803 and peg.3260 and peg.1133) or (peg.1517 and peg.1830 and peg.3268 and peg.1388 and peg.1994 and peg.1995 and peg.1116 and peg.1753 and peg.1969 and peg.1135 and peg.3197 and peg.3198 and peg.3199 and peg.3200 and peg.3347 and peg.3697 and peg.1752 and peg.1357 and peg.1496 and peg.3205 and peg.3206 and peg.1803 and peg.3260 and peg.1133) or (peg.1518 and peg.1830 and peg.3268 and peg.1388 and peg.1994 and peg.1995 and peg.1116 and peg.1753 and peg.1969 and peg.1135 and peg.3197 and peg.3198 and peg.3199 and peg.3200 and peg.3347 and peg.3697 and peg.1752 and peg.1357 and peg.1496 and peg.3205 and peg.3206 and peg.1803 and peg.3260 and peg.1133) or (peg.1176 and peg.1830 and peg.3268 and peg.1388 and peg.1994 and peg.1995 and peg.1117 and peg.1753 and peg.1969 and peg.1135 and peg.3197 and peg.3198 and peg.3199 and peg.3200 and peg.3347 and peg.3697 and peg.1752 and peg.1357 and peg.1496 and peg.3205 and peg.3206 and peg.1803 and peg.3260 and peg.1133) or (peg.1177 and peg.1830 and peg.3268 and peg.1388 and peg.1994 and peg.1995 and peg.1117 and peg.1753 and peg.1969 and peg.1135 and peg.3197 and peg.3198 and peg.3199 and peg.3200 and peg.3347 and peg.3697 and peg.1752 and peg.1357 and peg.1496 and peg.3205 and peg.3206 and peg.1803 and peg.3260 and peg.1133) or (peg.1178 and peg.1179 and peg.1830 and peg.3268 and peg.1388 and peg.1994 and peg.1995 and peg.1117 and peg.1753 and peg.1969 and peg.1135 and peg.3197 and peg.3198 and peg.3199 and peg.3200 and peg.3347 and peg.3697 and peg.1752 and peg.1357 and peg.1496 and peg.3205 and peg.3206 and peg.1803 and peg.3260 and peg.1133) or (peg.1517 and peg.1830 and peg.3268 and peg.1388 and peg.1994 and peg.1995 and peg.1117 and peg.1753 and peg.1969 and peg.1135 and peg.3197 and peg.3198 and peg.3199 and peg.3200 and peg.3347 and peg.3697 and peg.1752 and peg.1357 and peg.1496 and peg.3205 and peg.3206 and peg.1803 and peg.3260 and peg.1133) or (peg.1518 and peg.1830 and peg.3268 and peg.1388 and peg.1994 and peg.1995 and peg.1117 and peg.1753 and peg.1969 and peg.1135 and peg.3197 and peg.3198 and peg.3199 and peg.3200 and peg.3347 and peg.3697 and peg.1752 and peg.1357 and peg.1496 and peg.3205 and peg.3206 and peg.1803 and peg.3260 and peg.1133) or (peg.1176 and peg.1830 and peg.3268 and peg.1388 and peg.1994 and peg.1995 and peg.1115 and peg.1753 and peg.1969 and peg.1134 and peg.3197 and peg.3198 and peg.3199 and peg.3200 and peg.3347 and peg.3015 and peg.1752 and peg.1357 and peg.1496 and peg.3205 and peg.3206 and peg.1803 and peg.3260 and peg.1133) or (peg.1177 and peg.1830 and peg.3268 and peg.1388 and peg.1994 and peg.1995 and peg.1115 and peg.1753 and peg.1969 and peg.1134 and peg.3197 and peg.3198 and peg.3199 and peg.3200 and peg.3347 and peg.3015 and peg.1752 and peg.1357 and peg.1496 and peg.3205 and peg.3206 and peg.1803 and peg.3260 and peg.1133) or (peg.1178 and peg.1179 and peg.1830 and peg.3268 and peg.1388 and peg.1994 and peg.1995 and peg.1115 and peg.1753 and peg.1969 and peg.1134 and peg.3197 and peg.3198 and peg.3199 and peg.3200 and peg.3347 and peg.3015 and peg.1752 and peg.1357 and peg.1496 and peg.3205 and peg.3206 and peg.1803 and peg.3260 and peg.1133) or (peg.1517 and peg.1830 and peg.3268 and peg.1388 and peg.1994 and peg.1995 and peg.1115 and peg.1753 and peg.1969 and peg.1134 and peg.3197 and peg.3198 and peg.3199 and peg.3200 and peg.3347 and peg.3015 and peg.1752 and peg.1357 and peg.1496 and peg.3205 and peg.3206 and peg.1803 and peg.3260 and peg.1133) or (peg.1518 and peg.1830 and peg.3268 and peg.1388 and peg.1994 and peg.1995 and peg.1115 and peg.1753 and peg.1969 and peg.1134 and peg.3197 and peg.3198 and peg.3199 and peg.3200 and peg.3347 and peg.3015 and peg.1752 and peg.1357 and peg.1496 and peg.3205 and peg.3206 and peg.1803 and peg.3260 and peg.1133) or (peg.1176 and peg.1830 and peg.3268 and peg.1388 and peg.1994 and peg.1995 and peg.1116 and peg.1753 and peg.1969 and peg.1134 and peg.3197 and peg.3198 and peg.3199 and peg.3200 and peg.3347 and peg.3015 and peg.1752 and peg.1357 and peg.1496 and peg.3205 and peg.3206 and peg.1803 and peg.3260 and peg.1133) or (peg.1177 and peg.1830 and peg.3268 and peg.1388 and peg.1994 and peg.1995 and peg.1116 and peg.1753 and peg.1969 and peg.1134 and peg.3197 and peg.3198 and peg.3199 and peg.3200 and peg.3347 and peg.3015 and peg.1752 and peg.1357 and peg.1496 and peg.3205 and peg.3206 and peg.1803 and peg.3260 and peg.1133) or (peg.1178 and peg.1179 and peg.1830 and peg.3268 and peg.1388 and peg.1994 and peg.1995 and peg.1116 and peg.1753 and peg.1969 and peg.1134 and peg.3197 and peg.3198 and peg.3199 and peg.3200 and peg.3347 and peg.3015 and peg.1752 and peg.1357 and peg.1496 and peg.3205 and peg.3206 and peg.1803 and peg.3260 and peg.1133) or (peg.1517 and peg.1830 and peg.3268 and peg.1388 and peg.1994 and peg.1995 and peg.1116 and peg.1753 and peg.1969 and peg.1134 and peg.3197 and peg.3198 and peg.3199 and peg.3200 and peg.3347 and peg.3015 and peg.1752 and peg.1357 and peg.1496 and peg.3205 and peg.3206 and peg.1803 and peg.3260 and peg.1133) or (peg.1518 and peg.1830 and peg.3268 and peg.1388 and peg.1994 and peg.1995 and peg.1116 and peg.1753 and peg.1969 and peg.1134 and peg.3197 and peg.3198 and peg.3199 and peg.3200 and peg.3347 and peg.3015 and peg.1752 and peg.1357 and peg.1496 and peg.3205 and peg.3206 and peg.1803 and peg.3260 and peg.1133) or (peg.1176 and peg.1830 and peg.3268 and peg.1388 and peg.1994 and peg.1995 and peg.1117 and peg.1753 and peg.1969 and peg.1134 and peg.3197 and peg.3198 and peg.3199 and peg.3200 and peg.3347 and peg.3015 and peg.1752 and peg.1357 and peg.1496 and peg.3205 and peg.3206 and peg.1803 and peg.3260 and peg.1133) or (peg.1177 and peg.1830 and peg.3268 and peg.1388 and peg.1994 and peg.1995 and peg.1117 and peg.1753 and peg.1969 and peg.1134 and peg.3197 and peg.3198 and peg.3199 and peg.3200 and peg.3347 and peg.3015 and peg.1752 and peg.1357 and peg.1496 and peg.3205 and peg.3206 and peg.1803 and peg.3260 and peg.1133) or (peg.1178 and peg.1179 and peg.1830 and peg.3268 and peg.1388 and peg.1994 and peg.1995 and peg.1117 and peg.1753 and peg.1969 and peg.1134 and peg.3197 and peg.3198 and peg.3199 and peg.3200 and peg.3347 and peg.3015 and peg.1752 and peg.1357 and peg.1496 and peg.3205 and peg.3206 and peg.1803 and peg.3260 and peg.1133) or (peg.1517 and peg.1830 and peg.3268 and peg.1388 and peg.1994 and peg.1995 and peg.1117 and peg.1753 and peg.1969 and peg.1134 and peg.3197 and peg.3198 and peg.3199 and peg.3200 and peg.3347 and peg.3015 and peg.1752 and peg.1357 and peg.1496 and peg.3205 and peg.3206 and peg.1803 and peg.3260 and peg.1133) or (peg.1518 and peg.1830 and peg.3268 and peg.1388 and peg.1994 and peg.1995 and peg.1117 and peg.1753 and peg.1969 and peg.1134 and peg.3197 and peg.3198 and peg.3199 and peg.3200 and peg.3347 and peg.3015 and peg.1752 and peg.1357 and peg.1496 and peg.3205 and peg.3206 and peg.1803 and peg.3260 and peg.1133) or (peg.1176 and peg.1830 and peg.3268 and peg.1388 and peg.1994 and peg.1995 and peg.1115 and peg.1753 and peg.1969 and peg.1135 and peg.3197 and peg.3198 and peg.3199 and peg.3200 and peg.3347 and peg.3015 and peg.1752 and peg.1357 and peg.1496 and peg.3205 and peg.3206 and peg.1803 and peg.3260 and peg.1133) or (peg.1177 and peg.1830 and peg.3268 and peg.1388 and peg.1994 and peg.1995 and peg.1115 and peg.1753 and peg.1969 and peg.1135 and peg.3197 and peg.3198 and peg.3199 and peg.3200 and peg.3347 and peg.3015 and peg.1752 and peg.1357 and peg.1496 and peg.3205 and peg.3206 and peg.1803 and peg.3260 and peg.1133) or (peg.1178 and peg.1179 and peg.1830 and peg.3268 and peg.1388 and peg.1994 and peg.1995 and peg.1115 and peg.1753 and peg.1969 and peg.1135 and peg.3197 and peg.3198 and peg.3199 and peg.3200 and peg.3347 and peg.3015 and peg.1752 and peg.1357 and peg.1496 and peg.3205 and peg.3206 and peg.1803 and peg.3260 and peg.1133) or (peg.1517 and peg.1830 and peg.3268 and peg.1388 and peg.1994 and peg.1995 and peg.1115 and peg.1753 and peg.1969 and peg.1135 and peg.3197 and peg.3198 and peg.3199 and peg.3200 and peg.3347 and peg.3015 and peg.1752 and peg.1357 and peg.1496 and peg.3205 and peg.3206 and peg.1803 and peg.3260 and peg.1133) or (peg.1518 and peg.1830 and peg.3268 and peg.1388 and peg.1994 and peg.1995 and peg.1115 and peg.1753 and peg.1969 and peg.1135 and peg.3197 and peg.3198 and peg.3199 and peg.3200 and peg.3347 and peg.3015 and peg.1752 and peg.1357 and peg.1496 and peg.3205 and peg.3206 and peg.1803 and peg.3260 and peg.1133) or (peg.1176 and peg.1830 and peg.3268 and peg.1388 and peg.1994 and peg.1995 and peg.1116 and peg.1753 and peg.1969 and peg.1135 and peg.3197 and peg.3198 and peg.3199 and peg.3200 and peg.3347 and peg.3015 and peg.1752 and peg.1357 and peg.1496 and peg.3205 and peg.3206 and peg.1803 and peg.3260 and peg.1133) or (peg.1177 and peg.1830 and peg.3268 and peg.1388 and peg.1994 and peg.1995 and peg.1116 and peg.1753 and peg.1969 and peg.1135 and peg.3197 and peg.3198 and peg.3199 and peg.3200 and peg.3347 and peg.3015 and peg.1752 and peg.1357 and peg.1496 and peg.3205 and peg.3206 and peg.1803 and peg.3260 and peg.1133) or (peg.1178 and peg.1179 and peg.1830 and peg.3268 and peg.1388 and peg.1994 and peg.1995 and peg.1116 and peg.1753 and peg.1969 and peg.1135 and peg.3197 and peg.3198 and peg.3199 and peg.3200 and peg.3347 and peg.3015 and peg.1752 and peg.1357 and peg.1496 and peg.3205 and peg.3206 and peg.1803 and peg.3260 and peg.1133) or (peg.1517 and peg.1830 and peg.3268 and peg.1388 and peg.1994 and peg.1995 and peg.1116 and peg.1753 and peg.1969 and peg.1135 and peg.3197 and peg.3198 and peg.3199 and peg.3200 and peg.3347 and peg.3015 and peg.1752 and peg.1357 and peg.1496 and peg.3205 and peg.3206 and peg.1803 and peg.3260 and peg.1133) or (peg.1518 and peg.1830 and peg.3268 and peg.1388 and peg.1994 and peg.1995 and peg.1116 and peg.1753 and peg.1969 and peg.1135 and peg.3197 and peg.3198 and peg.3199 and peg.3200 and peg.3347 and peg.3015 and peg.1752 and peg.1357 and peg.1496 and peg.3205 and peg.3206 and peg.1803 and peg.3260 and peg.1133) or (peg.1176 and peg.1830 and peg.3268 and peg.1388 and peg.1994 and peg.1995 and peg.1117 and peg.1753 and peg.1969 and peg.1135 and peg.3197 and peg.3198 and peg.3199 and peg.3200 and peg.3347 and peg.3015 and peg.1752 and peg.1357 and peg.1496 and peg.3205 and peg.3206 and peg.1803 and peg.3260 and peg.1133) or (peg.1177 and peg.1830 and peg.3268 and peg.1388 and peg.1994 and peg.1995 and peg.1117 and peg.1753 and peg.1969 and peg.1135 and peg.3197 and peg.3198 and peg.3199 and peg.3200 and peg.3347 and peg.3015 and peg.1752 and peg.1357 and peg.1496 and peg.3205 and peg.3206 and peg.1803 and peg.3260 and peg.1133) or (peg.1178 and peg.1179 and peg.1830 and peg.3268 and peg.1388 and peg.1994 and peg.1995 and peg.1117 and peg.1753 and peg.1969 and peg.1135 and peg.3197 and peg.3198 and peg.3199 and peg.3200 and peg.3347 and peg.3015 and peg.1752 and peg.1357 and peg.1496 and peg.3205 and peg.3206 and peg.1803 and peg.3260 and peg.1133) or (peg.1517 and peg.1830 and peg.3268 and peg.1388 and peg.1994 and peg.1995 and peg.1117 and peg.1753 and peg.1969 and peg.1135 and peg.3197 and peg.3198 and peg.3199 and peg.3200 and peg.3347 and peg.3015 and peg.1752 and peg.1357 and peg.1496 and peg.3205 and peg.3206 and peg.1803 and peg.3260 and peg.1133) or (peg.1518 and peg.1830 and peg.3268 and peg.1388 and peg.1994 and peg.1995 and peg.1117 and peg.1753 and peg.1969 and peg.1135 and peg.3197 and peg.3198 and peg.3199 and peg.3200 and peg.3347 and peg.3015 and peg.1752 and peg.1357 and peg.1496 and peg.3205 and peg.3206 and peg.1803 and peg.3260 and peg.1133) or (peg.1176 and peg.1830 and peg.3268 and peg.1388 and peg.1994 and peg.1995 and peg.1115 and peg.1753 and peg.1969 and peg.1134 and peg.3197 and peg.3198 and peg.3199 and peg.3200 and peg.3347 and peg.3697 and peg.1752 and peg.1356 and peg.1496 and peg.3205 and peg.3206 and peg.1804 and peg.3260 and peg.1133) or (peg.1177 and peg.1830 and peg.3268 and peg.1388 and peg.1994 and peg.1995 and peg.1115 and peg.1753 and peg.1969 and peg.1134 and peg.3197 and peg.3198 and peg.3199 and peg.3200 and peg.3347 and peg.3697 and peg.1752 and peg.1356 and peg.1496 and peg.3205 and peg.3206 and peg.1804 and peg.3260 and peg.1133) or (peg.1178 and peg.1179 and peg.1830 and peg.3268 and peg.1388 and peg.1994 and peg.1995 and peg.1115 and peg.1753 and peg.1969 and peg.1134 and peg.3197 and peg.3198 and peg.3199 and peg.3200 and peg.3347 and peg.3697 and peg.1752 and peg.1356 and peg.1496 and peg.3205 and peg.3206 and peg.1804 and peg.3260 and peg.1133) or (peg.1517 and peg.1830 and peg.3268 and peg.1388 and peg.1994 and peg.1995 and peg.1115 and peg.1753 and peg.1969 and peg.1134 and peg.3197 and peg.3198 and peg.3199 and peg.3200 and peg.3347 and peg.3697 and peg.1752 and peg.1356 and peg.1496 and peg.3205 and peg.3206 and peg.1804 and peg.3260 and peg.1133) or (peg.1518 and peg.1830 and peg.3268 and peg.1388 and peg.1994 and peg.1995 and peg.1115 and peg.1753 and peg.1969 and peg.1134 and peg.3197 and peg.3198 and peg.3199 and peg.3200 and peg.3347 and peg.3697 and peg.1752 and peg.1356 and peg.1496 and peg.3205 and peg.3206 and peg.1804 and peg.3260 and peg.1133) or (peg.1176 and peg.1830 and peg.3268 and peg.1388 and peg.1994 and peg.1995 and peg.1116 and peg.1753 and peg.1969 and peg.1134 and peg.3197 and peg.3198 and peg.3199 and peg.3200 and peg.3347 and peg.3697 and peg.1752 and peg.1356 and peg.1496 and peg.3205 and peg.3206 and peg.1804 and peg.3260 and peg.1133) or (peg.1177 and peg.1830 and peg.3268 and peg.1388 and peg.1994 and peg.1995 and peg.1116 and peg.1753 and peg.1969 and peg.1134 and peg.3197 and peg.3198 and peg.3199 and peg.3200 and peg.3347 and peg.3697 and peg.1752 and peg.1356 and peg.1496 and peg.3205 and peg.3206 and peg.1804 and peg.3260 and peg.1133) or (peg.1178 and peg.1179 and peg.1830 and peg.3268 and peg.1388 and peg.1994 and peg.1995 and peg.1116 and peg.1753 and peg.1969 and peg.1134 and peg.3197 and peg.3198 and peg.3199 and peg.3200 and peg.3347 and peg.3697 and peg.1752 and peg.1356 and peg.1496 and peg.3205 and peg.3206 and peg.1804 and peg.3260 and peg.1133) or (peg.1517 and peg.1830 and peg.3268 and peg.1388 and peg.1994 and peg.1995 and peg.1116 and peg.1753 and peg.1969 and peg.1134 and peg.3197 and peg.3198 and peg.3199 and peg.3200 and peg.3347 and peg.3697 and peg.1752 and peg.1356 and peg.1496 and peg.3205 and peg.3206 and peg.1804 and peg.3260 and peg.1133) or (peg.1518 and peg.1830 and peg.3268 and peg.1388 and peg.1994 and peg.1995 and peg.1116 and peg.1753 and peg.1969 and peg.1134 and peg.3197 and peg.3198 and peg.3199 and peg.3200 and peg.3347 and peg.3697 and peg.1752 and peg.1356 and peg.1496 and peg.3205 and peg.3206 and peg.1804 and peg.3260 and peg.1133) or (peg.1176 and peg.1830 and peg.3268 and peg.1388 and peg.1994 and peg.1995 and peg.1117 and peg.1753 and peg.1969 and peg.1134 and peg.3197 and peg.3198 and peg.3199 and peg.3200 and peg.3347 and peg.3697 and peg.1752 and peg.1356 and peg.1496 and peg.3205 and peg.3206 and peg.1804 and peg.3260 and peg.1133) or (peg.1177 and peg.1830 and peg.3268 and peg.1388 and peg.1994 and peg.1995 and peg.1117 and peg.1753 and peg.1969 and peg.1134 and peg.3197 and peg.3198 and peg.3199 and peg.3200 and peg.3347 and peg.3697 and peg.1752 and peg.1356 and peg.1496 and peg.3205 and peg.3206 and peg.1804 and peg.3260 and peg.1133) or (peg.1178 and peg.1179 and peg.1830 and peg.3268 and peg.1388 and peg.1994 and peg.1995 and peg.1117 and peg.1753 and peg.1969 and peg.1134 and peg.3197 and peg.3198 and peg.3199 and peg.3200 and peg.3347 and peg.3697 and peg.1752 and peg.1356 and peg.1496 and peg.3205 and peg.3206 and peg.1804 and peg.3260 and peg.1133) or (peg.1517 and peg.1830 and peg.3268 and peg.1388 and peg.1994 and peg.1995 and peg.1117 and peg.1753 and peg.1969 and peg.1134 and peg.3197 and peg.3198 and peg.3199 and peg.3200 and peg.3347 and peg.3697 and peg.1752 and peg.1356 and peg.1496 and peg.3205 and peg.3206 and peg.1804 and peg.3260 and peg.1133) or (peg.1518 and peg.1830 and peg.3268 and peg.1388 and peg.1994 and peg.1995 and peg.1117 and peg.1753 and peg.1969 and peg.1134 and peg.3197 and peg.3198 and peg.3199 and peg.3200 and peg.3347 and peg.3697 and peg.1752 and peg.1356 and peg.1496 and peg.3205 and peg.3206 and